GCF_001406695.1 (pascalaldo/bigg_models_data): 4 hydroxyphenylacetate catabolism
Organism: an organism or community that the file does not name
4 reactions and 1 gene.
The model file names no subsystems; reactions are grouped by the subsystem or pathway that their identifiers have in BiGG, VMH, KEGG or MetaCyc, so a group may be only a fragment of its pathway.

- 4-Hydroxyphenylacetate + FADH2 + O2 => 3-4-Dihydroxyphenylacetate + FAD + H2O in the cytosol. 4 hydroxyphenylacetate 3 monooxygenase FADH2 (EC 1.14.14.9), no gene assigned.
- 3-4-Dihydroxyphenylacetate + O2 => 2-Hydroxy-5-carboxymethylmuconate-Semialdehyde + H+ in the cytosol. 3 4 dihydroxyphenylacetate 2 3 dioxygenase (EC 1.13.11.15), encoded by CLOINNGCF_001406695_09600.
- 2-Hydroxy-5-carboxymethylmuconate-Semialdehyde + H2O + NAD+ => 5-Carboxymethyl-2-hydroxymuconate + 2 H+ + NADH in the cytosol. 4 carboxy 2 hydroxymuconate 6 semialdehyde dehydrogenase (EC 1.1.1.312, 1.2.1.60), no gene assigned.
- 5-Carboxymethyl-2-hydroxymuconate => 5-Carboxy-2-oxohept-3-enedioate in the cytosol. 5 carboxymethyl 2 hydroxymuconate delta isomerase (EC 5.3.3.10), no gene assigned.